Cardiolipin Biosynthesis CL(i-12:0/14:0/18:0/a-25:0) (SMP0309937)

Organism: Mus musculus
Category: Metabolite Pathway / Metabolic

Summary
Cardiolipin (CL) is an important component of the inner mitochondrial membrane where it constitutes about 20% of the total lipid composition. It is essential for the optimal function of numerous enzymes that are involved in mitochondrial energy metabolism (Wikipedia). Cardiolipin biosynthesis occurs mainly in the mitochondria, but there also exists an alternative synthesis route for CDP-diacylglycerol that takes place in the endoplasmic reticulum. This second route may supplement this pathway. All membrane-localized enzymes are coloured dark green in the image. First, dihydroxyacetone phosphate (or glycerone phosphate) from glycolysis is used by the cytosolic enzyme glycerol-3-phosphate dehydrogenase [NAD(+)] to synthesize sn-glycerol 3-phosphate. Second, the mitochondrial outer membrane enzyme glycerol-3-phosphate acyltransferase esterifies an acyl-group to the sn-1 position of sn-glycerol 3-phosphate to form 1-acyl-sn-glycerol 3-phosphate (lysophosphatidic acid or LPA). Third, the enzyme 1-acyl-sn-glycerol-3-phosphate acyltransferase converts LPA into phosphatidic acid (PA or 1,2-diacyl-sn-glycerol 3-phosphate) by esterifying an acyl-group to the sn-2 position of the glycerol backbone. PA is then transferred to the inner mitochondrial membrane to continue cardiolipin synthesis. Fourth, magnesium-dependent phosphatidate cytidylyltransferase catalyzes the conversion of PA into CDP-diacylglycerol. Fifth, CDP-diacylglycerol--glycerol-3-phosphate 3-phosphatidyltransferase synthesizes phosphatidylglycerophosphate (PGP). Sixth, phosphatidylglycerophosphatase and protein-tyrosine phosphatase dephosphorylates PGP to form phosphatidylglycerol (PG). Last, cardiolipin synthase catalyzes the synthesis of cardiolipin by transferring a phosphatidyl group from a second CDP-diacylglycerol to PG. It requires a divalent metal cation cofactor.

References
PMID 3027100, PMID 3755721, PMID 3015943, PMID 1721057, PMID 16682971, PMID 16141072